Vitamin B6 metabolism in Helicobacter cetorum MIT 00-7128
Subsystem of KBase model GCF_000259255.1, a genome-scale metabolic model of Helicobacter cetorum MIT 00-7128. It holds 6 reactions and 6 genes.
The model file names no subsystems; reactions are grouped by the subsystem or pathway that their identifiers have in BiGG, VMH, KEGG or MetaCyc, so a group may be only a fragment of its pathway.

- 1-deoxy-D-xylulose5-phosphate + 3-Amino-2-oxopropyl phosphate → 2 H2O + Phosphate + H+ + Pyridoxine phosphate in the cytosol. pyridoxine 5'-phosphate synthase (EC 2.6.99.2), encoded by HCW_RS02400. KEGG R05838.
- H2O + NAD + D-Erythrose4-phosphate → NADH + 2 H+ + 4-Phosphoerythronate in the cytosol. D-erythrose 4-phosphate:NAD+ oxidoreductase (EC 1.2.1.72), encoded by HCW_RS05785 and HCW_RS00915. KEGG R01825.
- NAD + 4-(Phosphonooxy)-threonine ⇌ NADH + H+ + 2-Amino-3-oxo-4-phosphonooxybutyrate in the cytosol. NAD-dependent threonine 4-phosphate dehydrogenase (EC 1.1.1.262), encoded by HCW_RS02405. KEGG R05681.
- H2O + 4-(Phosphonooxy)-threonine → Phosphate + 4-Hydroxy-L-threonine in the cytosol. O-Phospho-4-hydroxy-L-threonine phospho-lyase (adding water) (EC 4.2.3.1), encoded by HCW_RS02290. KEGG R05086.
- 2-Oxoglutarate + 4-(Phosphonooxy)-threonine ⇌ L-Glutamate + 2-Oxo-3-hydroxy-4-phosphobutanoate in the cytosol. O-Phospho-4-hydroxy-L-threonine:2-oxoglutarate aminotransferase (EC 2.6.1.52), encoded by HCW_RS04740. KEGG R05085.
- L-Glutamine + Glyceraldehyde3-phosphate + D-Ribulose5-phosphate → 3 H2O + Phosphate + Pyridoxal phosphate + L-Glutamate + H+ in the cytosol. Pyridoxal 5-phosphate synthase, no gene assigned.